Pathway: Benzoate degradation - Actinoplanes sp. L3-i22
KEGG pathway actl00362
Organism: Actinoplanes sp. L3-i22 (Prokaryotes > Bacteria > Actinomycetota > Actinoplanes)
The steps and any description are KEGG's general ones. This genome's genes are matched to them by orthology.
Class: Metabolism > Xenobiotics biodegradation and metabolism

## Reactions
  2-Hydroxycyclohexane-1-carbonyl-CoA => 2-Oxocyclohexane-1-carbonyl-CoA. 2-Hydroxycyclohexane-1-carbonyl-CoA + NAD+ <=> 2-Oxocyclohexane-1-carbonyl-CoA + NADH + H+ (R05582, EC 1.1.1.-). Catalysed by 2-hydroxycyclohexanecarboxyl-CoA dehydrogenase: L3i22_048040.
  2-Oxo-2,3-dihydrofuran-5-acetate => 3-Oxoadipate. 2-Oxo-2,3-dihydrofuran-5-acetate + H2O <=> 3-Oxoadipate (R02991, EC 3.1.1.24). Catalysed by 3-oxoadipate enol-lactonase / 4-carboxymuconolactone decarboxylase: L3i22_025760.
  Cyclohexane-1-carboxylate => trans-4-Hydroxycyclohexanecarboxylate. Cyclohexane-1-carboxylate + 2 Reduced ferredoxin + Oxygen + 2 H+ <=> trans-4-Hydroxycyclohexanecarboxylate + 2 Oxidized ferredoxin + H2O (R13327, EC 1.14.15.40). Catalysed by 3-phenylpropionate/trans-cinnamate dioxygenase ferredoxin reductase component: L3i22_048050, L3i22_057490.
  2-Hydroxy-2,4-pentadienoate => 4-Hydroxy-2-oxopentanoate. 2-Hydroxy-2,4-pentadienoate + H2O <=> 4-Hydroxy-2-oxopentanoate (R02601, EC 4.2.1.80). Catalysed by 2-keto-4-pentenoate hydratase: L3i22_084540.
  4-Hydroxy-2-oxopentanoate => Acetaldehyde + Pyruvate. Acetaldehyde + Pyruvate <=> 4-Hydroxy-2-oxopentanoate (R00750, EC 4.1.3.39). Catalysed by 4-hydroxy 2-oxovalerate aldolase: L3i22_084520.
  Acetaldehyde <=> Acetyl-CoA. Acetaldehyde + CoA + NAD+ <=> Acetyl-CoA + NADH + H+ (R00228, EC 1.2.1.10). Catalysed by acetaldehyde dehydrogenase: mhpF (L3i22_084530).
  Benzene-1,2,4-triol => 3-Hydroxy-cis,cis-muconate. Benzene-1,2,4-triol + Oxygen <=> 3-Hydroxy-cis,cis-muconate (R04061, EC 1.13.11.37). Catalysed by hydroxyquinol 1,2-dioxygenase: L3i22_033040.
  2-Maleylacetate => 3-Oxoadipate. 3-Oxoadipate + NAD+ <=> 2-Maleylacetate + NADH + H+ (R02988, EC 1.3.1.32). Catalysed by maleylacetate reductase: L3i22_033050.
  3-Oxoadipate => 3-Oxoadipyl-CoA. Succinyl-CoA + 3-Oxoadipate <=> Succinate + 3-Oxoadipyl-CoA (R02990, EC 2.8.3.6). Catalysed by 3-oxoadipate CoA-transferase, alpha subunit: catI (L3i22_033100); 3-oxoadipate CoA-transferase, beta subunit: catJ (L3i22_033110).
  3-Oxoadipyl-CoA => Succinyl-CoA + Acetyl-CoA. Succinyl-CoA + Acetyl-CoA <=> CoA + 3-Oxoadipyl-CoA (R00829, EC 2.3.1.16). Catalysed by acetyl-CoA acyltransferase: fadA (L3i22_054300), atoB (L3i22_084130), atoB (L3i22_084220), fadA (L3i22_094090).
  2-Maleylacetate => 3-Oxoadipate. 3-Oxoadipate + NADP+ <=> 2-Maleylacetate + NADPH + H+ (R02989, EC 1.3.1.32). Catalysed by maleylacetate reductase: L3i22_033050.
  3,4-Dihydroxybenzoate => 3-Carboxy-cis,cis-muconate. 3,4-Dihydroxybenzoate + Oxygen <=> 3-Carboxy-cis,cis-muconate (R01631, EC 1.13.11.3). Catalysed by protocatechuate 3,4-dioxygenase, alpha subunit: pcaG (L3i22_025740); protocatechuate 3,4-dioxygenase, beta subunit: pcaH (L3i22_025730).
  3-Carboxy-cis,cis-muconate => 2-Carboxy-2,5-dihydro-5-oxofuran-2-acetate. 2-Carboxy-2,5-dihydro-5-oxofuran-2-acetate <=> 3-Carboxy-cis,cis-muconate (R03307, EC 5.5.1.2). Catalysed by 3-carboxy-cis,cis-muconate cycloisomerase: pcaB (L3i22_025750).
  2-Carboxy-2,5-dihydro-5-oxofuran-2-acetate <=> 2-Oxo-2,3-dihydrofuran-5-acetate. 2-Carboxy-2,5-dihydro-5-oxofuran-2-acetate <=> 2-Oxo-2,3-dihydrofuran-5-acetate + CO2 (R03470, EC 4.1.1.44). Catalysed by 4-carboxymuconolactone decarboxylase: pcaC (L3i22_020850), L3i22_039400, L3i22_074670, L3i22_077670; 3-oxoadipate enol-lactonase / 4-carboxymuconolactone decarboxylase: L3i22_025760.
  3,4-Dihydroxybenzoate => 4-Carboxy-2-hydroxymuconate semialdehyde. 3,4-Dihydroxybenzoate + Oxygen <=> 4-Carboxy-2-hydroxymuconate semialdehyde (R01632, EC 1.13.11.8). Catalysed by protocatechuate 4,5-dioxygenase, beta chain: L3i22_035320.
  Parapyruvate => Pyruvate. Parapyruvate <=> 2 Pyruvate (R00008, EC 4.1.3.17). Catalysed by 4-hydroxy-4-methyl-2-oxoglutarate aldolase: L3i22_078180, L3i22_080310.
  4-Hydroxybenzoate <=> 3,4-Dihydroxybenzoate. 4-Hydroxybenzoate + Oxygen + NADPH + H+ <=> 3,4-Dihydroxybenzoate + NADP+ + H2O (R01298, EC 1.14.13.2). Catalysed by p-hydroxybenzoate 3-monooxygenase: pobA (L3i22_025710).
  3-Hydroxypimeloyl-CoA => 3-Oxopimeloyl-CoA. 3-Hydroxypimeloyl-CoA + NAD+ <=> 3-Oxopimeloyl-CoA + NADH + H+ (R05305, EC 1.1.1.35). Catalysed by 3-hydroxyacyl-CoA dehydrogenase / enoyl-CoA hydratase / 3-hydroxybutyryl-CoA epimerase: L3i22_022170, L3i22_027370.
  3-Oxopimeloyl-CoA => Glutaryl-CoA. 3-Oxopimeloyl-CoA + CoA <=> Glutaryl-CoA + Acetyl-CoA (R05586, EC 2.3.1.16). Catalysed by acetyl-CoA acyltransferase: fadA, atoB.
  Glutaryl-CoA => Crotonoyl-CoA. Glutaryl-CoA + Electron-transferring flavoprotein <=> Crotonoyl-CoA + Reduced electron-transferring flavoprotein + CO2 (R02488, EC 1.3.8.6). Catalysed by glutaryl-CoA dehydrogenase: L3i22_003480, gcdH (L3i22_076590), L3i22_092590.
  Crotonoyl-CoA => (S)-3-Hydroxybutanoyl-CoA. (S)-3-Hydroxybutanoyl-CoA <=> Crotonoyl-CoA + H2O (R03026, EC 4.2.1.17). Catalysed by enoyl-CoA hydratase: L3i22_097270; 3-hydroxyacyl-CoA dehydrogenase / enoyl-CoA hydratase / 3-hydroxybutyryl-CoA epimerase: L3i22_022170, L3i22_027370.
  (S)-3-Hydroxybutanoyl-CoA => Acetoacetyl-CoA. (S)-3-Hydroxybutanoyl-CoA + NADP+ <=> Acetoacetyl-CoA + NADPH + H+ (R01976, EC 1.1.1.157). Catalysed by 3-hydroxybutyryl-CoA dehydrogenase: L3i22_097610.
  Acetoacetyl-CoA => Acetyl-CoA. 2 Acetyl-CoA <=> CoA + Acetoacetyl-CoA (R00238, EC 2.3.1.16, 2.3.1.9). Catalysed by acetyl-CoA C-acetyltransferase: atoB (L3i22_008060), L3i22_022180, L3i22_027380, atoB (L3i22_078410), atoB, atoB (L3i22_084200), L3i22_097450; acetyl-CoA acyltransferase: fadA, atoB.
  (1E)-4-Oxobut-1-ene-1,2,4-tricarboxylate => 4-Carboxy-4-hydroxy-2-oxoadipate. 4-Carboxy-4-hydroxy-2-oxoadipate <=> (1E)-4-Oxobut-1-ene-1,2,4-tricarboxylate + H2O (R04478, EC 4.2.1.83). Catalysed by 4-oxalomesaconate hydratase: L3i22_080300.
  4-Carboxy-4-hydroxy-2-oxoadipate <=> Oxaloacetate + Pyruvate (R00350, EC 4.1.3.17). Catalysed by 4-hydroxy-4-methyl-2-oxoglutarate aldolase: L3i22_078180, L3i22_080310.
  (1E)-4-Oxobut-1-ene-1,2,4-tricarboxylate <=> (1E,3E)-4-Hydroxybuta-1,3-diene-1,2,4-tricarboxylate (R07839, EC 5.3.2.8). Catalysed by 4-oxalomesaconate tautomerase: L3i22_074690, L3i22_080320.

## Compounds on the reference map, across all species
Pyruvate; Acetyl-CoA; Oxaloacetate; Acetaldehyde; Catechol; Succinyl-CoA; Phenol; 4-Hydroxybenzoate; Benzoate; 2,3-Dihydroxybenzoate; 3,4-Dihydroxybenzoate; Acetoacetyl-CoA; Benzoyl-CoA; Glutaryl-CoA; Hydroquinone; 3-Hydroxybenzoate; 2-Hydroxy-2,4-pentadienoate; 2,5-Dihydroxybenzoate; 2-Hydroxymuconate semialdehyde; 3-Oxoadipate; Crotonoyl-CoA; Pimeloyl-CoA; (S)-3-Hydroxybutanoyl-CoA; 3-Carboxy-cis,cis-muconate; 2-Carboxy-2,5-dihydro-5-oxofuran-2-acetate; Benzene; Resorcinol; 2-Maleylacetate; 3-Oxoadipyl-CoA; Glutaconyl-1-CoA; cis,cis-Muconate; 2-Hydroxymuconate; 4-Methoxybenzoate; Benzene-1,2,4-triol; 4-Hydroxybenzoyl-CoA; gamma-Oxalocrotonate; 2-Oxo-2,3-dihydrofuran-5-acetate; 4-Hydroxy-2-oxopentanoate; 2-Pyrone-4,6-dicarboxylate; 3-Hydroxy-cis,cis-muconate; 4-Oxocyclohexanecarboxylate; cis-1,2-Dihydrobenzene-1,2-diol; 4-Carboxy-4-hydroxy-2-oxoadipate; (1E,3E)-4-Hydroxybuta-1,3-diene-1,2,4-tricarboxylate; trans-4-Hydroxycyclohexanecarboxylate; (1E)-4-Oxobut-1-ene-1,2,4-tricarboxylate; 3-Carboxy-2-hydroxymuconate semialdehyde; 4-Carboxy-2-hydroxymuconate semialdehyde; 3-Carboxy-2,5-dihydro-5-oxofuran-2-acetate; 2-Hydroxy-2-hydropyrone-4,6-dicarboxylate; Parapyruvate; 4-Methylene-2-oxoglutarate; (1R,6S)-1,6-Dihydroxycyclohexa-2,4-diene-1-carboxylate; Cyclohexa-1,5-diene-1-carbonyl-CoA; 2-Aminobenzenesulfonate; 3-Sulfocatechol; 3-Hydroxypimeloyl-CoA; 3-Oxopimeloyl-CoA; 6-Carboxyhex-2-enoyl-CoA; 6-Hydroxycyclohex-1-ene-1-carbonyl-CoA; Cyclohexa-2,5-diene-1-carbonyl-CoA; Cyclohexa-1,4-diene-1-carbonyl-CoA; Cyclohex-1-ene-1-carbonyl-CoA; 2-Hydroxycyclohexane-1-carbonyl-CoA; 2-Oxocyclohexane-1-carbonyl-CoA; 6-Oxocyclohex-1-ene-1-carbonyl-CoA; Cyclohexane-1-carboxylate; Cyclohexane-1-carbonyl-CoA; 5-Carboxy-2-pentenoyl-CoA; (S)-5-Oxo-2,5-dihydrofuran-2-acetate; 3,4-Didehydroadipyl-CoA; 3,4-Didehydroadipyl-CoA semialdehyde; 2,3-Epoxy-2,3-dihydrobenzoyl-CoA; 2,6-Dihydroxybenzoate; cis-4-Hydroxycyclohexane-1-carboxylate; 4-Oxocyclohex-2-ene-1-carboxylate; 4-Oxocyclohex-2,5-dienecarboxylate

## Related pathways
  Glycolysis / Gluconeogenesis; Citrate cycle (TCA cycle); Tyrosine metabolism; Phenylalanine metabolism; Chlorocyclohexane and chlorobenzene degradation; Aminobenzoate degradation; Folate biosynthesis
